One subsystem of Path2Models BMID000000142091, a genome-scale metabolic model of Natronobacterium gregoryi (strain ATCC 43098 / CCM 3738 / NCIMB 2189 / SP2): 2 reactions and 1 gene.
The model assigns no subsystems; reactions are grouped by the KEGG pathway of their KEGG reaction, so a group may be only a fragment of its pathway. Arrows are two-way because the pipeline did not curate directions.

reaction | equation | compartment | EC | gene rule | PMID
farnesyl-diphosphate:farnesyl-diphosphate farnesyltransferase | 2 Farnesyl diphosphate <=> diphosphate(3-) + presqualene diphosphate | intracellular | 2.5.1.-, 2.5.1.103, 2.5.1.21, 2.5.1.96 | NATGR_RS00235 [Natgr_0050] | -
presqualene-diphosphate diphosphate-lyase (reducing, squalene-forming) | H(+) + presqualene diphosphate + NADPH <=> diphosphate(3-) + squalene + NADP(+) | intracellular | 1.3.1.-, 1.3.1.96, 2.5.1.21 | NATGR_RS00235 [Natgr_0050] | -

Subsystem: Sesquiterpenoid and triterpenoid biosynthesis